Pathway: Galactose metabolism - Klebsiella ornithinolytica B6
KEGG pathway ror00052
Organism: Klebsiella ornithinolytica B6 (Prokaryotes > Bacteria > Enterobacteria > Klebsiella)
Projected from a reference pathway through KEGG orthologs, so not all of it need apply to this organism.
Class: Metabolism > Carbohydrate metabolism

Galactose degradation, Leloir pathway, galactose => alpha-D-glucose-1P (module M00632, complete in this genome)
1) D-Galactose <=> alpha-D-Galactose (R10619, EC 5.1.3.3). Catalysed by aldose 1-epimerase: RORB6_00220, galM (RORB6_11340).
2) alpha-D-Galactose => alpha-D-Galactose 1-phosphate. ATP + alpha-D-Galactose <=> ADP + alpha-D-Galactose 1-phosphate (R01092, EC 2.7.1.6). Catalysed by galactokinase: RORB6_11335.
3) alpha-D-Galactose 1-phosphate + UDP-glucose <=> UDP-alpha-D-galactose + D-Glucose 1-phosphate. UDP-glucose + alpha-D-Galactose 1-phosphate <=> D-Glucose 1-phosphate + UDP-alpha-D-galactose (R00955, EC 2.7.7.12). Catalysed by UDPglucose--hexose-1-phosphate uridylyltransferase: RORB6_11330.
4) UDP-alpha-D-galactose <=> UDP-glucose. UDP-glucose <=> UDP-alpha-D-galactose (R00291, EC 5.1.3.2). Catalysed by UDP-glucose 4-epimerase: RORB6_11325.

Galactonate degradation, De Ley-Doudoroff pathway, galactonate => glycerate-3P (module M00552, complete in this genome)
1) D-Galactonate => 2-Dehydro-3-deoxy-D-galactonate. D-Galactonate <=> 2-Dehydro-3-deoxy-D-galactonate + H2O (R03033, EC 4.2.1.6). Catalysed by galactonate dehydratase: RORB6_18780.
2) 2-Dehydro-3-deoxy-D-galactonate => 2-Dehydro-3-deoxy-6-phospho-D-galactonate. ATP + 2-Dehydro-3-deoxy-D-galactonate <=> ADP + 2-Dehydro-3-deoxy-6-phospho-D-galactonate (R03387, EC 2.7.1.58). Catalysed by 2-dehydro-3-deoxygalactonokinase: RORB6_15445, RORB6_18770.
3) 2-Dehydro-3-deoxy-6-phospho-D-galactonate => D-Glyceraldehyde 3-phosphate. 2-Dehydro-3-deoxy-6-phospho-D-galactonate <=> Pyruvate + D-Glyceraldehyde 3-phosphate (R01064, EC 4.1.2.21). Catalysed by 2-dehydro-3-deoxyphosphogalactonate aldolase: RORB6_15440, RORB6_18775.
4) D-Glyceraldehyde 3-phosphate => 3-Phospho-D-glyceroyl phosphate. D-Glyceraldehyde 3-phosphate + Orthophosphate + NAD+ <=> 3-Phospho-D-glyceroyl phosphate + NADH + H+ (R01061, EC 1.2.1.12). Catalysed by glyceraldehyde 3-phosphate dehydrogenase (phosphorylating): RORB6_03505, RORB6_07390, gapA (RORB6_08685).
5) 3-Phospho-D-glyceroyl phosphate => 3-Phospho-D-glycerate. ATP + 3-Phospho-D-glycerate <=> ADP + 3-Phospho-D-glyceroyl phosphate (R01512, EC 2.7.2.3). Catalysed by phosphoglycerate kinase: pgk (RORB6_22735).

Further reactions
  UDP-alpha-D-galactose <=> UDP-alpha-D-galactofuranose (R00505, EC 5.4.99.9). Catalysed by UDP-galactopyranose mutase: RORB6_02155.
  D-Tagatose 6-phosphate <=> D-Tagatose 1,6-bisphosphate. D-Tagatose 6-phosphate + ATP <=> D-Tagatose 1,6-bisphosphate + ADP (R03236, EC 2.7.1.11). Catalysed by 6-phosphofructokinase 1: RORB6_18190, RORB6_18360; 6-phosphofructokinase 2: RORB6_04025.
  D-Tagatose 1,6-bisphosphate <=> Glycerone phosphate + D-Glyceraldehyde 3-phosphate (R01069, EC 4.1.2.40). Catalysed by tagatose 1,6-diphosphate aldolase GatY/KbaY: RORB6_21635; D-tagatose-1,6-bisphosphate aldolase subunit GatZ/KbaZ: RORB6_21670.
  D-Tagatose 6-phosphate <=> D-Tagatose 1,6-bisphosphate. CTP + D-Tagatose 6-phosphate <=> CDP + D-Tagatose 1,6-bisphosphate (R03237, EC 2.7.1.11). Catalysed by 6-phosphofructokinase 1: RORB6_18190, RORB6_18360; 6-phosphofructokinase 2: RORB6_04025.
  D-Tagatose 6-phosphate <=> D-Tagatose 1,6-bisphosphate. UTP + D-Tagatose 6-phosphate <=> UDP + D-Tagatose 1,6-bisphosphate (R03238, EC 2.7.1.11). Catalysed by 6-phosphofructokinase 1: RORB6_18190, RORB6_18360; 6-phosphofructokinase 2: RORB6_04025.
  D-Tagatose 6-phosphate <=> D-Tagatose 1,6-bisphosphate. ITP + D-Tagatose 6-phosphate <=> IDP + D-Tagatose 1,6-bisphosphate (R03239, EC 2.7.1.11). Catalysed by 6-phosphofructokinase 1: RORB6_18190, RORB6_18360; 6-phosphofructokinase 2: RORB6_04025.
  Galactitol => Galactitol 1-phosphate. Galactitol + Protein N(pi)-phospho-L-histidine <=> Galactitol 1-phosphate + Protein histidine (R05570, EC 2.7.1.200). Catalysed by galactitol PTS system EIIA component: RORB6_24350; galactitol PTS system EIIB component: RORB6_24340; galactitol PTS system EIIC component: RORB6_24345.
  D-Galactose <=> D-Tagatose (R13545, EC 5.3.1.4). Catalysed by L-arabinose isomerase: RORB6_14910, RORB6_21210, RORB6_21215.
  Lactose => alpha-D-Glucose + D-Galactose. Lactose + H2O <=> alpha-D-Glucose + D-Galactose (R01678, EC 3.2.1.23). Catalysed by beta-galactosidase: lacZ (RORB6_05675).
  alpha-D-Glucose <=> alpha-D-Glucose 6-phosphate. ATP + alpha-D-Glucose <=> ADP + alpha-D-Glucose 6-phosphate (R01786, EC 2.7.1.2). Catalysed by glucokinase: glk (RORB6_00770).
  Galactan => D-Galactose. Galactan + H2O <=> D-Galactose + Galactan (R01105, EC 3.2.1.23). Catalysed by beta-galactosidase: lacZ; beta-galactosidase: RORB6_13065, RORB6_16495.
  alpha-D-Galactosyl-(1->3)-1D-myo-inositol <=> D-Galactose + myo-Inositol. alpha-D-Galactosyl-(1->3)-1D-myo-inositol + H2O <=> myo-Inositol + D-Galactose (R01194, EC 3.2.1.22). Catalysed by alpha-galactosidase: RORB6_16940; alpha-galactosidase: RORB6_18305.
  Raffinose => Sucrose. Raffinose + H2O <=> D-Galactose + Sucrose (R01103, EC 3.2.1.22). Catalysed by alpha-galactosidase: RORB6_16940; alpha-galactosidase: RORB6_18305.
  Sucrose => D-Glucose + D-Fructose. Sucrose + H2O <=> D-Fructose + D-Glucose (R00801, EC 3.2.1.20, 3.2.1.26). Catalysed by alpha-glucosidase: RORB6_10925, RORB6_13505; beta-fructofuranosidase: RORB6_12515, RORB6_23270.
  Raffinose => Melibiose. Raffinose + H2O <=> Melibiose + D-Fructose (R02410, EC 3.2.1.26). Catalysed by beta-fructofuranosidase: RORB6_12515, RORB6_23270.
  Melibiose => D-Galactose + D-Glucose. Melibiose + H2O <=> D-Galactose + D-Glucose (R01101, EC 3.2.1.22). Catalysed by alpha-galactosidase: RORB6_16940; alpha-galactosidase: RORB6_18305.
  Stachyose => D-Galactose + Raffinose. Stachyose + H2O <=> Raffinose + D-Galactose (R03634, EC 3.2.1.22). Catalysed by alpha-galactosidase: RORB6_16940; alpha-galactosidase: RORB6_18305.
  Stachyose => D-Gal alpha 1->6D-Gal alpha 1->6D-Glucose. Stachyose + H2O <=> D-Gal alpha 1->6D-Gal alpha 1->6D-Glucose + D-Fructose (R03635, EC 3.2.1.26). Catalysed by beta-fructofuranosidase: RORB6_12515, RORB6_23270.
  D-Gal alpha 1->6D-Gal alpha 1->6D-Glucose => Melibiose + D-Galactose. D-Gal alpha 1->6D-Gal alpha 1->6D-Glucose + H2O <=> D-Galactose + Melibiose (R05549, EC 3.2.1.22). Catalysed by alpha-galactosidase: RORB6_16940; alpha-galactosidase: RORB6_18305.
  D-Glucose 1-phosphate <=> UDP-glucose. UTP + D-Glucose 1-phosphate <=> Diphosphate + UDP-glucose (R00289, EC 2.7.7.9). Catalysed by UTP--glucose-1-phosphate uridylyltransferase: RORB6_02010, RORB6_03940.
  D-Glucose 1-phosphate <=> alpha-D-Glucose 6-phosphate (R00959, EC 5.4.2.2). Catalysed by phosphoglucomutase: RORB6_11555.
  3-beta-D-Galactosyl-sn-glycerol <=> Glycerol + D-Galactose. 3-beta-D-Galactosyl-sn-glycerol + H2O <=> D-Galactose + Glycerol (R01104, EC 3.2.1.22). Catalysed by alpha-galactosidase: RORB6_16940; alpha-galactosidase: RORB6_18305.
  Epimelibiose <=> D-Mannose + D-Galactose. Epimelibiose + H2O <=> D-Mannose + D-Galactose (R01329, EC 3.2.1.22). Catalysed by alpha-galactosidase: RORB6_16940; alpha-galactosidase: RORB6_18305.
  Melibiitol <=> D-Sorbitol + D-Galactose. Melibiitol + H2O <=> D-Sorbitol + D-Galactose (R02926, EC 3.2.1.22). Catalysed by alpha-galactosidase: RORB6_16940; alpha-galactosidase: RORB6_18305.
  N-Acetyl-D-galactosamine => N-Acetyl-D-galactosamine 6-phosphate. N-Acetyl-D-galactosamine + Protein N(pi)-phospho-L-histidine <=> N-Acetyl-D-galactosamine 6-phosphate + Protein histidine (R08366, EC 2.7.1.-). Catalysed by N-acetylgalactosamine PTS system EIIA component: RORB6_21650; N-acetylgalactosamine PTS system EIIB component: RORB6_21665; N-acetylgalactosamine PTS system EIIC component: RORB6_21660; N-acetylgalactosamine PTS system EIID component: RORB6_21655.
  N-Acetyl-D-galactosamine 6-phosphate => D-Galactosamine 6-phosphate. N-Acetyl-D-galactosamine 6-phosphate + H2O <=> D-Galactosamine 6-phosphate + Acetate (R05168, EC 3.5.1.-). Catalysed by N-acetylgalactosamine-6-phosphate deacetylase: RORB6_21645.
  D-Galactosamine 6-phosphate => D-Tagatose 6-phosphate. D-Galactosamine 6-phosphate + H2O <=> D-Tagatose 6-phosphate + Ammonia (R08365, EC 3.5.99.-). Catalysed by D-galactosamine 6-phosphate deaminase/isomerase: RORB6_21640.
  D-Galactosamine => D-Galactosamine 6-phosphate. D-Galactosamine + Protein N(pi)-phospho-L-histidine <=> D-Galactosamine 6-phosphate + Protein histidine (R08367, EC 2.7.1.-). Catalysed by N-acetylgalactosamine PTS system EIIA component: RORB6_21650.

Modules complete in this genome
  Galactonate degradation, De Ley-Doudoroff pathway, galactonate => glycerate-3P (M00552)
  Galactose degradation, Leloir pathway, galactose => alpha-D-glucose-1P (M00632)
  UDP-Gal biosynthesis, Gal => UDP-Gal (M00554)
  UDP-Galf biosynthesis, UDP-Glc => UDP-Galf (M01004)
